De Novo Triacylglycerol Biosynthesis TG(18:3(9Z,12Z,15Z)/20:4(8Z,11Z,14Z,17Z)/20:4(8Z,11Z,14Z,17Z)) (SMP0025746, PW026621)

Organism: Homo sapiens
Category: Metabolic

Description:
A triglyceride (TG, triacylglycerol, TAG, or triacylglyceride) is an ester derived from glycerol and three fatty acids. Triglycerides are the main constituents of body fat in humans and other animals, as well as vegetable fat. They are also present in the blood to enable the bidirectional transference of adipose fat and blood glucose from the liver, and are a major component of human skin oils. (Wikipedia) De novo biosynthesis of triglycerides is also known as the phosphatidic acid pathway, and it is mainly associated with the liver and adipose tissue. All membrane-localized enzymes are coloured dark green in the image. First, dihydroxyacetone phosphate (or glycerone phosphate) from glycolysis is used by the cytosolic enzyme glycerol-3-phosphate dehydrogenase [NAD(+)] to synthesize sn-glycerol 3-phosphate. Second, the mitochondrial outer membrane enzyme glycerol-3-phosphate acyltransferase esterifies an acyl-group to the sn-1 position of sn-glycerol 3-phosphate to form 1-acyl-sn-glycerol 3-phosphate (lysophosphatidic acid or LPA). The next three steps are localized to the endoplasmic reticulum membrane. The enzyme 1-acyl-sn-glycerol-3-phosphate acyltransferase converts LPA into phosphatidic acid (1,2-diacyl-sn-glycerol 3-phosphate) by esterifying an acyl-group to the sn-2 position of the glycerol backbone. Next, magnesium-dependent phosphatidate phosphatase catalyzes the conversion of phosphatidic acid into diacylglycerol. Last, the enzyme diacylglycerol O-acyltransferase synthesizes triacylglycerol from diacylglycerol and a fatty acyl-CoA.

Reactions:
1. NADH + Dihydroxyacetone phosphate + Hydrogen Ion => NAD + Glycerol 3-phosphate; enzyme: Glycerol-3-phosphate dehydrogenase [NAD(+)], cytoplasmic (GPD1)
2. alpha-Linolenoyl-CoA + Glycerol 3-phosphate => Coenzyme A + LPA(18:3(9Z,12Z,15Z)/0:0); enzyme: Glycerol-3-phosphate acyltransferase 1, mitochondrial (GPAM)
3. LPA(18:3(9Z,12Z,15Z)/0:0) + Eicosatetraenoyl-CoA => Coenzyme A + PA(18:3(9Z,12Z,15Z)/20:4(8Z,11Z,14Z,17Z)); enzyme: 1-acyl-sn-glycerol-3-phosphate acyltransferase alpha (AGPAT1)
4. Water + PA(18:3(9Z,12Z,15Z)/20:4(8Z,11Z,14Z,17Z)) => DG(18:3(9Z,12Z,15Z)/20:4(8Z,11Z,14Z,17Z)/0:0) + Phosphate; enzyme: Phosphatidate phosphatase LPIN1 (LPIN1)
5. DG(18:3(9Z,12Z,15Z)/20:4(8Z,11Z,14Z,17Z)/0:0) + Eicosatetraenoyl-CoA => Coenzyme A + TG(18:3(9Z,12Z,15Z)/20:4(8Z,11Z,14Z,17Z)/20:4(8Z,11Z,14Z,17Z)); enzyme: Diacylglycerol O-acyltransferase 1 (DGAT1)

Linked pathways:
Glycolysis via Dihydroxyacetone phosphate

Proteins:
Glycerol-3-phosphate acyltransferase 1, mitochondrial (GPAM, Q9HCL2); Glycerol-3-phosphate dehydrogenase [NAD(+)], cytoplasmic (GPD1, P21695); 1-acyl-sn-glycerol-3-phosphate acyltransferase alpha (AGPAT1, Q99943); Diacylglycerol O-acyltransferase 1 (DGAT1, O75907); Phosphatidate phosphatase LPIN1 (LPIN1, Q14693)

Metabolites:
Coenzyme A; DG(18:3(9Z,12Z,15Z)/20:4(8Z,11Z,14Z,17Z)/0:0); Dihydroxyacetone phosphate; Eicosatetraenoyl-CoA; Glycerol 3-phosphate; Hydrogen Ion; LPA(18:3(9Z,12Z,15Z)/0:0); NAD; NADH; PA(18:3(9Z,12Z,15Z)/20:4(8Z,11Z,14Z,17Z)); Phosphate; TG(18:3(9Z,12Z,15Z)/20:4(8Z,11Z,14Z,17Z)/20:4(8Z,11Z,14Z,17Z)); Water; alpha-Linolenoyl-CoA

References:
PMID 18238778, PMID 21873652, PMID 16214399, PMID 8944226, PMID 24549054, PMID 7772607, PMID 14702039, PMID 17974005